Transport, extracellular in an organism or community that the file does not name
Subsystem of iABA974 (AzizBenA/iABA974_SoF1_GEM), a genome-scale metabolic model of an organism or community that the file does not name. It holds 22 reactions and 10 genes.
The model file names no subsystems; reactions are grouped by the subsystem or pathway that their identifiers have in BiGG, VMH, KEGG or MetaCyc, so a group may be only a fragment of its pathway.

- L Arabinitol [extracellular space] <=> L Arabinitol [cytosol]. L arabinitol transport via passive diffusion, no gene assigned.
- Acetaldehyde [extracellular space] <=> Acetaldehyde [cytosol]. Acetaldehyde reversible transport, spontaneous (no gene).
- N-Acetyl-D-mannosamine [extracellular space] + Phosphoenolpyruvate [cytosol] => N-Acetyl-D-mannosamine 6-phosphate [cytosol] + Pyruvate [cytosol]. N-acetyl-D-mannosamine transport via PTS, encoded by AAFOLC_03625.
- N-Acetylneuraminate [extracellular space] + H+ [extracellular space] => N-Acetylneuraminate [cytosol] + H+ [cytosol]. N-acetylneuraminate proton symport, encoded by AAFOLC_18785.
- L-Alanine [extracellular space] + H+ [extracellular space] => L-Alanine [cytosol] + H+ [cytosol]. L alanine reversible transport via proton symport, encoded by AAFOLC_21610.
- L-Alanine [extracellular space] + Sodium [extracellular space] => L-Alanine [cytosol] + Sodium [cytosol]. Alanine-Sodium symporter, encoded by AAFOLC_21610.
- Benzoate [extracellular space] <=> Benzoate [cytosol]. Benzoate transport (diffusion), spontaneous (no gene).
- ATP [cytosol] + Deoxyribose [extracellular space] + H2O [cytosol] => ADP [cytosol] + Deoxyribose [cytosol] + H+ [cytosol] + Phosphate [cytosol]. Deoxyribose transport via ABC system, encoded by AAFOLC_01870 and AAFOLC_01880 and AAFOLC_01885.
- Formate [cytosol] => Formate [extracellular space]. Formate transport via diffusion, encoded by AAFOLC_05845.
- H2O [extracellular space] <=> H2O [cytosol]. H2O transport via diffusion, spontaneous (no gene).
- ATP [cytosol] + H2O [cytosol] + Maltotetraose [extracellular space] => ADP [cytosol] + H+ [cytosol] + Maltotetraose [cytosol] + Phosphate [cytosol]. Maltotetraose transport via ABC system (EC 3.6.3), encoded by AAFOLC_20365.
- H+ [extracellular space] + Maltose [extracellular space] => H+ [cytosol] + Maltose [cytosol]. Maltose transport in via proton symport, encoded by AAFOLC_18785.
- H+ [extracellular space] + D-Mannose [extracellular space] => H+ [cytosol] + D-Mannose [cytosol]. D mannose transport in via proton symport, encoded by AAFOLC_18785.
- Ammonium [extracellular space] <=> Ammonium [cytosol]. Ammonia reversible transport, encoded by AAFOLC_08485.
- Nitric oxide [extracellular space] <=> Nitric oxide [cytosol]. NO transport (diffusion), no gene assigned.
- H+ [extracellular space] + L-Proline [extracellular space] => H+ [cytosol] + L-Proline [cytosol]. L proline reversible transport via proton symport, encoded by AAFOLC_21075.
- Pyridoxine [extracellular space] <=> Pyridoxine [cytosol]. Pyridoxine transport via diffusion, no gene assigned.
- H+ [extracellular space] + Sucrose [extracellular space] => H+ [cytosol] + Sucrose [cytosol]. Sucrose transport in via proton symport, encoded by AAFOLC_18785.
- D-Xylose [extracellular space] <=> D-Xylose [cytosol]. D xylose reversible transport, no gene assigned.
- H+ [extracellular space] + Phosphate [extracellular space] => H+ [cytosol] + Phosphate [cytosol]. Phosphate reversible transport via symport, no gene assigned.
- H+ [extracellular space] + Succinate [extracellular space] => H+ [cytosol] + Succinate [cytosol]. Succinate transport via proton symport, no gene assigned.
- Ethanol [extracellular space] <=> Ethanol [cytosol]. Ethanol reversible transport, no gene assigned.